Unknown_SEED_model (yw595/SEED): Glycerophospholipid metabolism
Organism: Escherichia coli B41
6 reactions and 8 genes.
The model file names no subsystems; reactions are grouped by the subsystem or pathway that their identifiers have in BiGG, VMH, KEGG or MetaCyc, so a group may be only a fragment of its pathway.

- H2O + Glycerophosphoethanolamine <-> Glycerol-3-phosphate + Aminoethanol in the cytosol. sn-Glycero-3-phosphoethanolamine glycerophosphohydrolase (EC 3.1.4.46), encoded by (peg.3212) or (peg.4573).
- NAD + Glycerol-3-phosphate <-> NADH + H+ + Glycerone-phosphate in the cytosol. sn-Glycerol-3-phosphate:NAD+ 2-oxidoreductase (EC 1.1.1.8), encoded by peg.4758.
- FAD + Glycerol-3-phosphate <-> Glycerone-phosphate + FADH2 in the cytosol. sn-Glycerol-3-phosphate:(acceptor) 2-oxidoreductase (EC 1.1.99.5), encoded by (peg.4552) or (peg.3214 and peg.3215).
- NADP + Glycerol-3-phosphate <-> NADPH + H+ + Glycerone-phosphate in the cytosol. sn-Glycerol-3-phosphate:NADP+ 2-oxidoreductase (EC 1.1.1.94), encoded by peg.4758.
- H2O + Glycerophosphocholine <-> Glycerol-3-phosphate + Choline in the cytosol. sn-Glycero-3-phosphocholine glycerophosphohydrolase (EC 3.1.4.46), encoded by (peg.3212) or (peg.4573).
- Aminoethanol <-> NH3 + Acetaldehyde in the cytosol. Ethanolamine ammonia-lyase (EC 4.3.1.7), encoded by peg.3408 and peg.3409.

Genes: peg.3212, peg.4573, peg.4758, peg.4552, peg.3214, peg.3215, peg.3408, peg.3409